Secondary transporters in an organism or community that the file does not name
Subsystem of SRR9206338.asm1 (Gibbons-Lab/2021_microbiome_course_data), a genome-scale metabolic model of an organism or community that the file does not name. It holds 3 reactions and 3 genes.
The model file names no subsystems; reactions are grouped by the subsystem or pathway that their identifiers have in BiGG, VMH, KEGG or MetaCyc, so a group may be only a fragment of its pathway.

reaction | equation | compartment | EC | gene rule | PMID
CAt6 | Calcium [cytosol] + Sodium [extracellular space] <=> Calcium [extracellular space] + Sodium [cytosol] | several | - | k141_21_81 | -
GALt2_3 | Beta D-Galactose [extracellular space] + H+ [extracellular space] => Beta D-Galactose [cytosol] + H+ [cytosol] | several | - | - | -
NAt6 | H+ [extracellular space] + Sodium [extracellular space] => H+ [cytosol] + Sodium [cytosol] | several | - | k141_38_26 or k141_42_14 | -